Aminosugar metabolism in Geobacillus vulcani PSS1
Subsystem of AGORA 1.03 Geobacillus vulcani PSS1, a genome-scale metabolic model of Geobacillus vulcani PSS1. It holds 17 reactions and 16 genes.

reaction | equation | compartment | EC | gene rule | PMID
Hexosaminidase | N,N-diacetylchitobiose + H2O ⇌ 2 N-acetyl-D-glucosamine | cytosol | 3.2.1.52 | g.241237.CDS.1107 | -
N-Acetylglucosamine Kinase | N-acetyl-D-glucosamine + ATP → N-acetyl-D-glucosamine 6-phosphate(2-) + ADP + H+ | cytosol | 2.7.1.59 | - | -
Phosphoacetylglucosamine Mutase | N-acetyl-D-glucosamine 6-phosphate(2-) ⇌ N-Acetyl-D-glucosamine 1-phosphate | cytosol | 5.4.2.3 | g.241237.CDS.2389 | -
UDP-N-Acetylglucosamine Diphosphorylase | N-Acetyl-D-glucosamine 1-phosphate + H+ + UTP → Diphosphate + UDP-N-acetyl-alpha-D-glucosamine(2-) | cytosol | 2.7.7.23 | (g.241237.CDS.1209 and g.241237.CDS.1209) or g.241237.CDS.1606 | -
UDP-N-acetylglucosamine 2-epimerase | UDP-N-acetyl-alpha-D-glucosamine(2-) ⇌ UDP-N-acetyl-D-mannosamine | cytosol | 5.1.3.14 | g.241237.CDS.1052 | -
beta-1,4-N-acetylmannosaminyltransferase | UDP-N-acetyl-D-mannosamine + Undecaprenyl diphospho N-acetyl-glucosamine ⇌ N-Acetyl-beta-D-mannosaminyl-1,4-N-acetyl-D- glucosaminyldiphosphoundecaprenol + H+ + UDP | cytosol | - | unknown gene | -
UDP-N-acetyl-D-glucosamine 2-epimerase (Hydrolysis) | H2O + UDP-N-acetyl-alpha-D-glucosamine(2-) ⇌ N-acetyl-D-mannosamine + H+ + UDP | cytosol | 3.2.1.183, 5.1.3.14, 5.1.3.7 | g.241237.CDS.1052 | -
N-Acetyl-D-Mannosamine Kinase | N-acetyl-D-mannosamine + ATP → N-acetyl-D-mannosamine 6-phosphate(2-) + ADP + H+ | cytosol | 2.7.1.60 | g.241237.CDS.27 | -
N-acetylmannosamine 6-phosphate epimerase | N-acetyl-D-mannosamine 6-phosphate(2-) ⇌ N-acetyl-D-glucosamine 6-phosphate(2-) | cytosol | 5.1.3.9 | g.241237.CDS.3585 | -
N-Acetylglucosamine-6-Phosphate Deacetylase | N-acetyl-D-glucosamine 6-phosphate(2-) + H2O → acetate + D-Glucosamine 6-phosphate | cytosol | 3.5.1.25 | g.241237.CDS.2732 | -
Glucosamine-6-Phosphate Deaminase | D-Glucosamine 6-phosphate + H2O → D-Fructose 6-phosphate + Ammonium | cytosol | 3.5.99.6 | g.241237.CDS.2650 | -
Glutamine-Fructose-6-Phosphate Transaminase | D-Fructose 6-phosphate + L-glutamine → D-Glucosamine 6-phosphate + L-glutamate(1-) | cytosol | 2.6.1.16 | g.241237.CDS.143 | -
UDP-N-Acetylglucosamine 4-Epimerase | UDP-N-acetyl-alpha-D-glucosamine(2-) ⇌ UDP-N-acetyl-D-galactosamine(2-) | cytosol | 5.1.3.2, 5.1.3.7 | g.241237.CDS.2523 | -
UDP-N-acetylglucosamine 1-carboxyvinyltransferase (EC 2.5.1.7) | Phosphoenolpyruvate + UDP-N-acetyl-alpha-D-glucosamine(2-) ⇌ phosphate + UDP-N-acetyl-3-O-(1-carboxyvinyl)-D-glucosamine | cytosol | 2.5.1.7 | g.241237.CDS.1854 or g.241237.CDS.1567 | -
CDPglucose 4,6-hydro-lyase | CDPglucose → CDP-4-dehydro-6-deoxy-D-glucose + H2O | cytosol | - | g.241237.CDS.2960 | -
Hexokinase (D-Glucosamine:ATP) | ATP + D-Glucosamine → ADP + D-Glucosamine 6-phosphate + H+ | cytosol | 2.7.1.1, 2.7.1.8 | g.241237.CDS.3094 | -
UDPgalactopyranose mutase | UDP-D-galactose(2-) → UDP-D-galacto-1,4-furanose | cytosol | 5.4.99.9 | g.241237.CDS.1852 | -

Genes: g.241237.CDS.2389, g.241237.CDS.2732, g.241237.CDS.1107, g.241237.CDS.3585, g.241237.CDS.27, g.241237.CDS.2960, g.241237.CDS.2650, g.241237.CDS.143, g.241237.CDS.3094, g.241237.CDS.1052, g.241237.CDS.2523, g.241237.CDS.1854, g.241237.CDS.1567, g.241237.CDS.1209, g.241237.CDS.1606, g.241237.CDS.1852